# Cardiolipin Biosynthesis CL(18:1(11Z)/16:1(9Z)/22:5(4Z,7Z,10Z,13Z,16Z)/18:1(11Z)) (SMP0093955, PW094976)

Organism: Rattus norvegicus
Category: Metabolite Pathway / Metabolic

## Summary
Cardiolipin (CL) is an important component of the inner mitochondrial membrane where it constitutes about 20% of the total lipid composition. It is essential for the optimal function of numerous enzymes that are involved in mitochondrial energy metabolism (Wikipedia). Cardiolipin biosynthesis occurs mainly in the mitochondria, but there also exists an alternative synthesis route for CDP-diacylglycerol that takes place in the endoplasmic reticulum. This second route may supplement this pathway. All membrane-localized enzymes are coloured dark green in the image. First, dihydroxyacetone phosphate (or glycerone phosphate) from glycolysis is used by the cytosolic enzyme glycerol-3-phosphate dehydrogenase [NAD(+)] to synthesize sn-glycerol 3-phosphate. Second, the mitochondrial outer membrane enzyme glycerol-3-phosphate acyltransferase esterifies an acyl-group to the sn-1 position of sn-glycerol 3-phosphate to form 1-acyl-sn-glycerol 3-phosphate (lysophosphatidic acid or LPA). Third, the enzyme 1-acyl-sn-glycerol-3-phosphate acyltransferase converts LPA into phosphatidic acid (PA or 1,2-diacyl-sn-glycerol 3-phosphate) by esterifying an acyl-group to the sn-2 position of the glycerol backbone. PA is then transferred to the inner mitochondrial membrane to continue cardiolipin synthesis. Fourth, magnesium-dependent phosphatidate cytidylyltransferase catalyzes the conversion of PA into CDP-diacylglycerol. Fifth, CDP-diacylglycerol--glycerol-3-phosphate 3-phosphatidyltransferase synthesizes phosphatidylglycerophosphate (PGP). Sixth, phosphatidylglycerophosphatase and protein-tyrosine phosphatase dephosphorylates PGP to form phosphatidylglycerol (PG). Last, cardiolipin synthase catalyzes the synthesis of cardiolipin by transferring a phosphatidyl group from a second CDP-diacylglycerol to PG. It requires a divalent metal cation cofactor.

## Reactions and transport
1. NADH + Dihydroxyacetone phosphate + Hydrogen Ion => NAD + Glycerol 3-phosphate; enzyme: Glycerol-3-phosphate dehydrogenase [NAD(+)], cytoplasmic (Gpd1l)
2. Glycerol 3-phosphate + cis-Vaccenoyl-CoA => Coenzyme A + LPA(18:1(11Z)/0:0); enzyme: Glycerol-3-phosphate acyltransferase 2, mitochondrial (Gpat2)
3. Palmitoleyl-CoA + LPA(18:1(11Z)/0:0) => Coenzyme A + PA(18:1(11Z)/16:1(9Z)); enzyme: 1-acylglycerol-3-phosphate O-acyltransferase 1
4. Transport: PA(18:1(11Z)/16:1(9Z)) [Mitochondrial Outer Membrane] => PA(18:1(11Z)/16:1(9Z)) [Mitochondrial Inner Membrane]
5. Cytidine triphosphate + PA(18:1(11Z)/16:1(9Z)) => CDP-DG(18:1(11Z)/16:1(9Z)) + Pyrophosphate; enzyme: Phosphatidate cytidylyltransferase (Cds2); EC 2.7.7.41
6. CDP-DG(18:1(11Z)/16:1(9Z)) + Glycerol 3-phosphate => Cytidine monophosphate + PGP(18:1(11Z)/16:1(9Z)); enzyme: CDP-diacylglycerol--glycerol-3-phosphate 3-phosphatidyltransferase (Pgs1); EC 2.7.8.5
7. Water + PGP(18:1(11Z)/16:1(9Z)) => PG(18:1(11Z)/16:1(9Z)) + Phosphate; enzyme: Phosphatidylglycerophosphatase and protein-tyrosine phosphatase 1 (Ptpmt1)
8. PG(18:1(11Z)/16:1(9Z)) + CDP-DG(22:5(4Z,7Z,10Z,13Z,16Z)/18:1(11Z)) => Cytidine monophosphate + CL(18:1(11Z)/16:1(9Z)/22:5(4Z,7Z,10Z,13Z,16Z)/18:1(11Z)); enzyme: Cardiolipin synthase (CMP-forming) (Crls1)

## Linked pathways
Glycolysis via Dihydroxyacetone phosphate

## Proteins
Phosphatidate cytidylyltransferase (Cds2, G3V8W2); Phosphatidylglycerophosphatase and protein-tyrosine phosphatase 1 (Ptpmt1, G3V7B6); CDP-diacylglycerol--glycerol-3-phosphate 3-phosphatidyltransferase (Pgs1, D4A5W8); Cardiolipin synthase (CMP-forming) (Crls1, Q5U2V5); Glycerol-3-phosphate dehydrogenase [NAD(+)] (Gpd1l, D3ZAP9); Glycerol-3-phosphate acyltransferase 2, mitochondrial (Gpat2, D3ZI76); 1-acylglycerol-3-phosphate O-acyltransferase 1

## Metabolites
CDP-DG(18:1(11Z)/16:1(9Z)); CDP-DG(22:5(4Z,7Z,10Z,13Z,16Z)/18:1(11Z)); CL(18:1(11Z)/16:1(9Z)/22:5(4Z,7Z,10Z,13Z,16Z)/18:1(11Z)); Coenzyme A; Cytidine monophosphate; Cytidine triphosphate; Dihydroxyacetone phosphate; Glycerol 3-phosphate; Hydrogen Ion; LPA(18:1(11Z)/0:0); NAD; NADH; PA(18:1(11Z)/16:1(9Z)); PG(18:1(11Z)/16:1(9Z)); PGP(18:1(11Z)/16:1(9Z)); Palmitoleyl-CoA; Phosphate; Pyrophosphate; Water; cis-Vaccenoyl-CoA

## References
PMID 15057822, PMID 22673903, PMID 15489334, PMID 15632090